PlantCoreMetabolism v2.0.0 (cropsinsilico/tissue-specific-FBA-models): -alaninebiosynthesisII
Organism: an organism or community that the file does not name
4 reactions.

reaction | equation | compartment | EC | gene rule | PMID
PROPCOASYN-RXN:NIL | PROPIONYL-COA + NAD → ACRYLYL-COA + NADH + H+ | peroxisome | 1.3.99.3 | - | -
RXN-6383:NIL | 3-HYDROXY-PROPIONYL-COA ⇌ H2O + ACRYLYL-COA + 4 H+ | peroxisome | 4.2.1.17 | - | -
RXN-6384:NIL | H2O + 3-HYDROXY-PROPIONYL-COA → 5 H+ + CO-A + 3-HYDROXY-PROPIONATE | peroxisome | 3.1.2.4 | - | -
3-HYDROXYPROPIONATE-DEHYDROGENASE-RXN:NIL | NAD + 3-HYDROXY-PROPIONATE → H+ + NADH + MALONATE-S-ALD | mitochondrion | 1.1.1.59 | - | -